Biotin metabolism in Staphylococcus aureus LVP5
Subsystem of AGORA2 Staphylococcus aureus LVP5, a genome-scale metabolic model of Staphylococcus aureus LVP5, version 2.01. It holds 5 reactions and 6 genes.

- L-alanine + H+ + Pimeloyl-CoA <=> 8-Amino-7-oxononanoate + CO2 + CoA in the cytosol. 8-amino-7-oxononanoate synthase (EC 2.3.1.47), no gene assigned.
- 8-Amino-7-oxononanoate + S-Adenosyl-L-methionine <=> S-Adenosyl-4-methylthio-2-oxobutanoate + 7,8-Diaminononanoate in the cytosol. adenosylmethionine-8-amino-7-oxononanoate transaminase (EC 2.6.1.62), encoded by 1278075.4.228.peg.
- ATP + CO2 + 7,8-Diaminononanoate => ADP + Dethiobiotin + 3 H+ + phosphate in the cytosol. dethiobiotin synthase (EC 6.3.3.3), encoded by 1278075.4.229.peg.
- S-Adenosyl-L-methionine + Dethiobiotin + Sulfur => Biotin + 5-Deoxyadenosine + H+ + L-methionine in the cytosol. Biotin synthase (EC 2.8.1.6), encoded by 1278075.4.227.peg.
- Holocarboxylase (biotin covalent bound to Lys residue of apoC) + ATP + Bicarbonate => ADP + Carboxybiotin-carboxyl-carrier protein + H+ + phosphate in the cytosol. biotin-carboxyl-carrier-protein:carbon-dioxide ligase (ADP-forming), encoded by G350_RS0102105 and unknown gene and G350_RS0101730 and G350_RS0102110.

Genes: 1278075.4.228.peg, G350_RS0102105, G350_RS0101730, G350_RS0102110, 1278075.4.227.peg, 1278075.4.229.peg